154288.73 (emmamglass/ProbioticsAndWomensHealth): Purine metabolism
Organism: Turicibacter sanguinis
78 reactions and 92 genes.
The model file names no subsystems; reactions are grouped by the subsystem or pathway that their identifiers have in BiGG, VMH, KEGG or MetaCyc, so a group may be only a fragment of its pathway.
Gene identifiers with a prefix, such as lep:Lepto7376_4199, appear to be sequence matches in KEGG and can belong to other species.

1. Adenylate Cyclase, Nucleus, EC 4.6.1.1
   ATP -> cAMP + PPi + H+  (cytosol)
   Genes: lep:Lepto7376_4199 or dwd:DSCW_13720 or arp:NIES39_E02730 or lep:Lepto7376_1083 or lfs:HFV01_24045 or len:LEP3755_10520 or msl:Msil_1887 or lbo:LBWT_16550 or ter:Tery_3412 or bof:FQV39_14950 or aba:Acid345_2395

2. Adenosine 3',5'-Phosphate 5'-Nucleotidohydrolase, Nucleus, EC 3.1.4.17, 3.1.4.53
   H2O + cAMP -> AMP + H+  (cytosol)
   Genes: mmil:sm9_0626 or ccoh:SAMEA4530647_0482 or nbv:T478_0418

3. Guanylate Cyclase, Nucleus, EC 4.6.1.1, 4.6.1.2
   GTP -> cGMP + PPi + H+  (cytosol)
   Genes: lep:Lepto7376_4199 or dwd:DSCW_13720 or arp:NIES39_E02730 or lep:Lepto7376_1083 or lfs:HFV01_24045 or len:LEP3755_10520 or msl:Msil_1887 or lbo:LBWT_16550 or ter:Tery_3412 or bof:FQV39_14950 or aba:Acid345_2395

4. 2'-Deoxyinosine-5'-triphosphate pyrophosphohydrolase, EC 3.6.1.-, 3.6.1.19
   dITP + H2O -> dIMP + PPi + 2 H+  (cytosol)
   Genes: ntr:B0W44_04475 or pbq:C3V37_07720 or tsg:HLK68_09815 or gct:GC56T3_0826

5. GTP diphosphohydrolase (diphosphate-forming), EC 3.6.1.19, 3.6.1.8
   H2O + GTP -> PPi + 2 H+ + GMP  (cytosol)
   Genes: ntr:B0W44_04475 or pbq:C3V37_07720 or tsg:HLK68_09815 or gct:GC56T3_0826

6. 5'-AMP nucleotidase, EC 3.1.3.5
   H2O + GMP <-> Phosphate + Guanosine  (cytosol)
   Genes: tsg:HLK68_07090 or fpla:A4U99_16375 or pste:PSTEL_07250 or tsg:HLK68_00405 or tsg:HLK68_00385 or pswu:SY83_03090 or bana:BARAN1_0251 or tsg:HLK68_04790

7. Guanosine ribohydrolase, EC 3.2.2.1
   H2O + Guanosine <-> Guanine + beta-D-Ribofuranose  (cytosol)
   Genes: tsg:HLK68_06025

8. Diphosphate 5-Phospho-Alpha-D-Ribosyltransferase, EC 2.4.2.22, 2.4.2.7, 2.4.2.8
   Guanine + PRPP -> GMP + PPi + H+  (cytosol)
   Genes: tsg:HLK68_04015 or syf:Synpcc7942_2454 or tsg:HLK68_00260 or tsg:HLK68_04865

9. Guanylate Kinase, EC 2.7.4.8
   ATP + H+ + GMP <-> ADP + GDP  (cytosol)
   Genes: tsg:HLK68_14345

10. Guanine Deaminase, EC 3.5.4.3
   H2O + H+ + Guanine -> NH3 + XAN  (cytosol)
   Genes: tsg:HLK68_07380

11. Xmp:Pyrophosphate Phosphoribosyltransferase, EC 2.4.2.22, 2.4.2.8
   XAN + PRPP -> XMP + PPi + H+  (cytosol)
   Genes: tsg:HLK68_04015 or tsg:HLK68_04865

12. Gmp Synthetase, EC 6.3.4.1, 6.3.5.2
   ATP + NH3 + XMP -> PPi + AMP + 3 H+ + GMP  (cytosol)
   Genes: tsg:HLK68_03820 or lsz:JCM16776_0247

13. GMP synthase, EC 6.3.5.2
   H2O + ATP + L-Glutamine + XMP -> PPi + AMP + L-Glutamate + 3 H+ + GMP  (cytosol)
   Genes: tsg:HLK68_03820 or lsz:JCM16776_0247

14. Xanthosine 5'-Phosphate Phosphohydrolase, EC 3.1.3.5
   H2O + XMP -> Xanthosine + Phosphate  (cytosol)
   Genes: tsg:HLK68_07090 or fpla:A4U99_16375 or pste:PSTEL_07250 or tsg:HLK68_00405 or tsg:HLK68_00385 or pswu:SY83_03090 or bana:BARAN1_0251 or tsg:HLK68_04790

15. RXN0-363, EC 3.2.2.1, 3.2.2.8
   H2O + Xanthosine <-> D-Ribose + XAN  (cytosol)
   Genes: tsg:HLK68_06025

16. Xanthosine:Orthophosphate Ribosyltransferase, EC 2.4.2.-, 2.4.2.1
   XAN + Ribose 1-phosphate -> Phosphate + Xanthosine  (cytosol)
   Genes: tsg:HLK68_00090

17. IMP dehydrogenase, EC 1.1.1.205
   H2O + NAD + IMP <-> NADH + H+ + XMP  (cytosol)
   Genes: tsg:HLK68_04295 or pmz:HMPREF0659_A6175 or tce:A3L02_01325

18. Deoxyguanosine:orthophosphate ribosyltransferase, EC 2.4.2.1, 2.4.2.4
   Guanine + deoxyribose-1-phosphate -> Phosphate + Deoxyguanosine  (cytosol)
   Genes: tsg:HLK68_00090

19. ATP:deoxyguanosine 5'-phosphotransferase, EC 2.7.1.113
   ATP + Deoxyguanosine <-> ADP + H+ + dGMP  (cytosol)
   Genes: tsg:HLK68_03515

20. 2'-Deoxyguanosine 5'-monophosphate phosphohydrolase, EC 3.1.3.5
   H2O + dGMP -> Deoxyguanosine + Phosphate  (cytosol)
   Genes: tsg:HLK68_07090 or fpla:A4U99_16375 or pste:PSTEL_07250 or tsg:HLK68_00405 or tsg:HLK68_00385 or pswu:SY83_03090 or bana:BARAN1_0251 or tsg:HLK68_04790

21. dGTP triphosphohydrolase, EC 3.1.5.1
   H2O + dGTP <-> Deoxyguanosine + H+ + Triphosphate  (cytosol)
   Genes: trs:Terro_3424

22. Dgmp Phosphotransferase, EC 2.7.4.12, 2.7.4.8
   ATP + H+ + dGMP <-> ADP + dGDP  (cytosol)
   Genes: tsg:HLK68_14345

23. 2'-Deoxyguanosine 5'-diphosphate:oxidized-thioredoxin, EC 1.17.4.1
   GDP + trdrd <-> H2O + dGDP + trdox  (cytosol)
   Genes: tsg:HLK68_13755 or tsg:HLK68_13760 or ppac:PAP_09525

24. dATP:pyruvate O2-phosphotransferase, EC 2.7.1.40
   Phosphoenolpyruvate + H+ + dGDP <-> Pyruvate + dGTP  (cytosol)
   Genes: tsg:HLK68_01135

25. GTP:pyruvate 2-O-phosphotransferase, EC 2.7.1.40
   GDP + Phosphoenolpyruvate + H+ <-> Pyruvate + GTP  (cytosol)
   Genes: tsg:HLK68_01135

26. dATP:pyruvate 2-O-phosphotransferase, EC 2.7.1.40
   Phosphoenolpyruvate + H+ + dADP <-> Pyruvate + dATP  (cytosol)
   Genes: tsg:HLK68_01135

27. 2'-Deoxyguanosine 5'-triphosphate diphosphohydrolase, EC 3.6.1.-, 3.6.1.19
   dGTP + H2O -> dGMP + PPi + 2 H+  (cytosol)
   Genes: ntr:B0W44_04475 or pbq:C3V37_07720 or tsg:HLK68_09815 or gct:GC56T3_0826

28. 2'-Deoxyadenosine 5'-diphosphate:oxidized-thioredoxin, EC 1.17.4.1
   ADP + trdrd <-> H2O + dADP + trdox  (cytosol)
   Genes: tsg:HLK68_13755 or tsg:HLK68_13760 or ppac:PAP_09525

29. Atp:Damp Phosphotransferase, EC 2.7.4.11, 2.7.4.3
   ATP + H+ + dAMP <-> ADP + dADP  (cytosol)
   Genes: tsg:HLK68_05665

30. Purine Nucleoside Phosphorylase, EC 2.4.2.1, 2.4.2.15
   Guanine + Ribose 1-phosphate -> Phosphate + Guanosine  (cytosol)
   Genes: tsg:HLK68_00090

31. Inosinase, EC 3.2.2.1, 3.2.2.2
   H2O + Inosine <-> HYXN + beta-D-Ribofuranose  (cytosol)
   Genes: tsg:HLK68_06025

32. Hypoxanthine Phosphoribosyltransferase, EC 2.4.2.8
   HYXN + PRPP -> IMP + PPi + H+  (cytosol)
   Genes: tsg:HLK68_04015

33. 5'-AMP nucleotidase, EC 3.1.3.5, 3.1.3.99
   H2O + IMP <-> Inosine + Phosphate  (cytosol)
   Genes: tsg:HLK68_07090 or fpla:A4U99_16375 or pste:PSTEL_07250 or tsg:HLK68_00405 or tsg:HLK68_00385 or pswu:SY83_03090 or bana:BARAN1_0251 or tsg:HLK68_04790

34. ADENYLOSUCCINATE-SYNTHASE-RXN, EC 6.3.4.4
   GTP + L-Aspartate + IMP -> Phosphate + GDP + 2 H+ + Adenylosuccinate  (cytosol)
   Genes: tsg:HLK68_05225

35. 6-N-(1,2-dicarboxyethyl)AMP AMP-lyase, EC 4.3.2.2
   Adenylosuccinate <-> AMP + Fumarate  (cytosol)
   Genes: tsg:HLK68_05250

36. 6-N-(1,2-Dicarboxyethyl)Amp Amp-Lyase, EC 4.3.2.2
   SAICAR <-> Fumarate + AICAR  (cytosol)
   Genes: tsg:HLK68_05250

37. 10-Formyltetrahydrofolate:5'-phosphoribosyl-5-amino-4-, EC 2.1.2.3
   AICAR + 10-Formyltetrahydrofolate <-> FAICAR + Tetrahydrofolate  (cytosol)
   Genes: tsg:HLK68_04250

38. Phosphoribosylglycinamide Formyltransferase, EC 2.1.2.2
   10-Formyltetrahydrofolate + GAR <-> H+ + Tetrahydrofolate + N-Formyl-GAR  (cytosol)
   Genes: tsg:HLK68_04255

39. Phosphoribosylformylglycinamidine Synthase, EC 6.3.5.3
   N-Formyl-GAR + H2O + ATP + L-Glutamine -> ADP + Phosphate + L-Glutamate + H+ + 5'-Phosphoribosylformylglycinamidine  (cytosol)
   Genes: hco:LOKO_01542 or tsg:HLK68_04275

40. Phosphoribosylformylglycinamidine Cyclo-Ligase, EC 6.3.3.1
   5'-Phosphoribosylformylglycinamidine + ATP <-> AIR + ADP + Phosphate + H+  (cytosol)
   Genes: ruk:A4V00_16220 or erm:EYR00_11420 or bpro:PMF13cell1_05378 or tsg:HLK68_04260

41. 5-Amino-1-(5-Phospho-D-Ribosyl)Imidazole:Carbon-Dioxide Ligase (Adp-Forming), EC 6.3.4.18
   ATP + H2CO3 + AIR -> 5-phosphoribosyl-5-carboxyaminoimidazole + ADP + Phosphate + 2 H+  (cytosol)
   Genes: tsg:HLK68_04280

42. IMP 1,2-hydrolase (decyclizing), EC 2.1.2.3, 3.5.4.10
   FAICAR -> H2O + IMP  (cytosol)
   Genes: tsg:HLK68_04250

43. Adenine aminohydrolase, EC 3.5.4.2
   H2O + H+ + Adenine <-> NH3 + HYXN  (cytosol)
   Genes: tsg:HLK68_02515 or tsg:HLK68_12045

44. Inosine:Phosphate Alpha-D-Ribosyltransferase, EC 2.4.2.1, 2.4.2.15
   HYXN + Ribose 1-phosphate -> Phosphate + Inosine  (cytosol)
   Genes: tsg:HLK68_00090

45. Deoxyinosine:orthophosphate ribosyltransferase, EC 2.4.2.1, 2.4.2.4
   HYXN + deoxyribose-1-phosphate -> Deoxyinosine + Phosphate  (cytosol)
   Genes: tsg:HLK68_00090

46. N-Ribosyladenine Ribohydrolase, EC 3.2.2.1, 3.2.2.7
   H2O + Adenosine <-> Adenine + beta-D-Ribofuranose  (cytosol)
   Genes: tsg:HLK68_06025

47. ADENPRIBOSYLTRAN-RXN, EC 2.4.2.7, 2.4.2.8
   Adenine + PRPP -> PPi + AMP + H+  (cytosol)
   Genes: tsg:HLK68_04015 or syf:Synpcc7942_2454 or tsg:HLK68_00260

48. Purine Nucleoside Phosphorylase, EC 2.4.2.1
   Phosphate + Adenosine <-> Adenine + Ribose 1-phosphate  (cytosol)
   Genes: tsg:HLK68_00090

49. Deoxyadenosine:orthophosphate ribosyltransferase, EC 2.4.2.1
   Adenine + deoxyribose-1-phosphate -> Phosphate + Deoxyadenosine  (cytosol)
   Genes: tsg:HLK68_00090

50. ATP:deoxyadenosine 5'-phosphotransferase, EC 2.7.1.76
   Deoxyadenosine + ATP <-> dAMP + ADP + H+  (cytosol)
   Genes: law:LACWKB8_1816 or lcr:LCRIS_01990 or tsg:HLK68_03520

51. 2'-Deoxyadenosine 5'-monophosphate phosphohydrolase, EC 3.1.3.5
   H2O + dAMP -> Phosphate + Deoxyadenosine  (cytosol)
   Genes: tsg:HLK68_07090 or fpla:A4U99_16375 or pste:PSTEL_07250 or tsg:HLK68_00405 or tsg:HLK68_00385 or pswu:SY83_03090 or bana:BARAN1_0251 or tsg:HLK68_04790

52. Inosine 5'-triphosphate pyrophosphohydrolase, EC 3.6.1.-, 3.6.1.19, 3.6.1.8
   ITP + H2O -> PPi + 2 H+ + IMP  (cytosol)
   Genes: ntr:B0W44_04475 or pbq:C3V37_07720 or tsg:HLK68_09815 or gct:GC56T3_0826

53. 2',3'-Cyclic GMP 3'-nucleotidohydrolase, EC 3.1.4.16
   2',3'-Cyclic GMP + H2O <-> Gp + H+  (cytosol)
   Genes: tsg:HLK68_11985 or pswu:SY83_03090

54. 3'-nucleotidase (GMP), EC 3.1.3.6
   H2O + Gp -> Guanosine + Phosphate  (cytosol)
   Genes: tsg:HLK68_11985 or pswu:SY83_03090

55. 2',3'-Cyclic AMP 3'-nucleotidohydrolase, EC 3.1.4.16
   2',3'-Cyclic AMP + H2O <-> 3'-AMP + H+  (cytosol)
   Genes: tsg:HLK68_11985 or pswu:SY83_03090

56. 3'-Adenosine monophosphate phosphohydrolase, EC 3.1.3.6
   H2O + 3'-AMP -> Adenosine + Phosphate  (cytosol)
   Genes: tsg:HLK68_11985 or pswu:SY83_03090

57. ADENOSINE-KINASE-RXN, EC 2.7.1.20, 2.7.1.74
   ATP + Adenosine -> ADP + AMP + H+  (cytosol)
   Genes: tsg:HLK68_03520

58. Gtp Diphosphokinase, EC 2.7.6.5
   ATP + GTP <-> AMP + 2 H+ + Guanosine 5'-triphosphate,3'-diphosphate  (cytosol)
   Genes: mih:BJP65_06825 or tsg:HLK68_01405 or tsg:HLK68_00255

59. Guanosine-5'-Triphosphate,3'-Diphosphate Pyrophosphatase, EC 3.6.1.11, 3.6.1.40
   Guanosine 5'-triphosphate,3'-diphosphate + H2O -> Guanosine 3',5'-bis(diphosphate) + Phosphate + H+  (cytosol)
   Genes: tid:Thein_0147 or tsg:HLK68_02470

60. Guanosine-3',5'-bis(diphosphate) 3'-pyrophosphohydrolase, EC 3.1.7.2
   H2O + Guanosine 3',5'-bis(diphosphate) -> PPi + GDP  (cytosol)
   Genes: tsg:HLK68_00255

61. 5'-Nucleotidase, EC 3.1.3.5
   H2O + AMP -> Phosphate + Adenosine  (cytosol)
   Genes: tsg:HLK68_07090 or fpla:A4U99_16375 or pste:PSTEL_07250 or tsg:HLK68_00405 or tsg:HLK68_00385 or pswu:SY83_03090 or bana:BARAN1_0251 or tsg:HLK68_04790

62. 3.6.4.9-RXN, EC 3.6.1.15, 3.6.1.3, 3.6.1.5
   H2O + ATP -> ADP + Phosphate + H+  (cytosol)
   Genes: tsg:HLK68_07270 or aaxa:NCTC10138_00241 or nue:C5F50_04100 or rgn:RGna_05445 or bfx:BC359_08535 or swa:A284_12182 or saf:SULAZ_1426 or gaa:HX109_14990 or mhaz:BHR79_08540

63. Phosphoribosylaminoimidazole-Succinocarboxamide Synthetase, EC 6.3.2.6
   5'-Phosphoribosyl-4-carboxy-5-aminoimidazole + ATP + L-Aspartate -> SAICAR + ADP + Phosphate + 2 H+  (cytosol)
   Genes: tsg:HLK68_04270

64. APS:ATP adenylyltransferase, EC 2.7.7.53
   APS + ATP -> Sulfate + AppppA + H+  (cytosol)
   Genes: mdu:MDUV_43190

65. P1,P4-Bis(5'-Adenosyl)-Tetraphosphate Adenylohydrolase, EC 3.6.1.17, 3.6.1.61
   H2O + AppppA <-> ATP + AMP + H+  (cytosol)
   Genes: tsg:HLK68_09950

66. ADP:ATP adenylyltransferase, EC 2.7.7.53
   ATP + ADP -> Phosphate + H+ + AppppA  (cytosol)
   Genes: mdu:MDUV_43190

67. Sulfate Adenylyltransferase, EC 2.7.7.4
   PPi + APS -> ATP + Sulfate  (cytosol)
   Genes: ttm:Tthe_1587 or nde:NIDE0411 or bic:LMTR13_03575 or brk:CWS35_01960 or fpla:A4U99_03100 or pmob:HG718_01310 or brj:BKD03_09870

68. Adp-Ribose Pyrophosphatase, EC 3.6.1.-, 3.6.1.13, 3.6.1.21
   ADPribose + H2O -> AMP + 2 H+ + ribose-5-phosphate  (cytosol)
   Genes: tsg:HLK68_11800

69. Adenylylsulfate Kinase, EC 2.7.1.25
   ATP + APS <-> ADP + 3-phosphoadenylylsulfate + H+  (cytosol)
   Genes: nde:NIDE0411 or bic:LMTR13_03575 or brk:CWS35_01960 or fpla:A4U99_03100 or pmob:HG718_01310 or brj:BKD03_09870

70. 1-(5'-Phosphoribosyl)-5-Amino-4-Imidazolecarboxamide:Pyrophosphate Phosphoribosyltransferase, EC 2.4.2.7
   5-Amino-4-imidazolecarboxyamide + PRPP -> AICAR + PPi + H+  (cytosol)
   Genes: syf:Synpcc7942_2454 or tsg:HLK68_00260

71. Glutamine Ribosylpyrophosphate 5-Phosphate Amidotransferase, EC 2.4.2.14
   H2O + L-Glutamine + PRPP -> PPi + L-Glutamate + H+ + 5-Phosphoribosylamine  (cytosol)
   Genes: tsg:HLK68_04265

72. Phosphoribosylglycinamide Synthetase, EC 6.3.4.13
   5-Phosphoribosylamine + ATP + Glycine -> GAR + ADP + Phosphate + H+  (cytosol)
   Genes: tsg:HLK68_04245

73. Adenylokinase, EC 2.7.4.3
   ATP + AMP + H+ <-> 2 ADP  (cytosol)
   Genes: tsg:HLK68_05665

74. 5-carboxyamino-1-(5-phospho-D-ribosyl)imidazole carboxymutase, EC 5.4.99.18
   5'-Phosphoribosyl-4-carboxy-5-aminoimidazole -> H+ + 5-phosphoribosyl-5-carboxyaminoimidazole  (cytosol)
   Genes: tsg:HLK68_04285

75. P1,P4-Bis(5'-nucleosyl)-tetraphosphate nucleotidohydrolase, EC 3.6.1.17
   XppppX + H2O -> H+ + XMP + XTP  (cytosol)
   Genes: tsg:HLK68_09950

76. XTP pyrophosphohydrolase, EC 3.6.1.-, 3.6.1.19, 3.6.1.66
   XTP + H2O -> PPi + 2 H+ + XMP  (cytosol)
   Genes: ntr:B0W44_04475 or pbq:C3V37_07720 or tsg:HLK68_09815 or gct:GC56T3_0826

77. Bis(5'-Nucleosyl)-Tetraphosphatase (Asymmetrical), EC 3.6.1.17
   GppppG + H2O -> GTP + H+ + GMP  (cytosol)
   Genes: tsg:HLK68_09950

78. Bis(5'-Adenosyl)-Triphosphatase, EC 3.6.1.29
   ApppA + H2O -> ADP + AMP + H+  (cytosol)
   Genes: kdi:Krodi_0287